1196186.3 (emmamglass/PATHGENN): Phenylalanine, tyrosine and tryptophan biosynthesis
Organism: Listeria monocytogenes serotype 1/2a str. 08-7669
19 reactions and 29 genes.
The model file names no subsystems; reactions are grouped by the subsystem or pathway that their identifiers have in BiGG, VMH, KEGG or MetaCyc, so a group may be only a fragment of its pathway.
Identifiers like lmo:lmo0490 are KEGG genes, often of other species, which seem to stand in for this genome's matching genes.

reaction | equation | compartment | EC | gene rule | PMID
rxn27110_c: Shikimate 5-Dehydrogenase | Shikimate + NADP <=> 3-Dehydroshikimate + NADPH + H+ | cytosol | 1.1.1.25, 1.1.1.282 | lmo:lmo0490 or lmo:lmo1490 or puv:PUV_21100 or lmn:LM5578_2439 | -
rxn30580_c: 3-DEHYDROQUINATE-DEHYDRATASE-RXN | 5-Dehydroquinate <=> H2O + 3-Dehydroshikimate | cytosol | 4.2.1.10 | lmo:lmo0491 or puv:PUV_21100 | -
rxn19253_c: L-Arogenate hydro-lyase (decarboxylating) | Pretyrosine + H+ => H2O + CO2 + L-Phenylalanine | cytosol | 4.2.1.51, 4.2.1.91 | ror:RORB6_24320 or haa:A5892_18630 or lmr:LMR479A_1629 or mmes:MMSR116_04655 or spt:SPA1000 | -
rxn38069_c: Dahpsyn-Rxn.N | H2O + Phosphoenolpyruvate + D-Erythrose4-phosphate => Phosphate + DAHP | cytosol | 2.5.1.54, 4.1.2.15 | lmo:lmo1600 | -
rxn32559_c: 3-Dehydroquinate-Synthase-Rxn.D | DAHP => Phosphate + 5-Dehydroquinate | cytosol | 4.2.3.4 | lmn:LM5578_2128 | -
rxn37694_c: L-arogenate:2-oxoglutarate aminotransferase | Oxaloacetate + Pretyrosine <=> L-Aspartate + Prephenate | cytosol | 2.6.1.57, 2.6.1.78 | mdv:C5Q96_00430 | -
rxn33346_c: Prephenate Dehydratase | H+ + Prephenate => H2O + CO2 + Phenylpyruvate | cytosol | 4.2.1.51, 4.2.1.91 | ror:RORB6_24320 or haa:A5892_18630 or lmr:LMR479A_1629 or mmes:MMSR116_04655 or spt:SPA1000 | -
rxn33078_c: Prephenate Dehydrogenase | NAD + Prephenate => NADH + CO2 + p-hydroxyphenylpyruvate | cytosol | 1.3.1.12 | lmn:LM5578_2125 | -
rxn38710_c: ATP:shikimate 3-phosphotransferase | ATP + Shikimate <=> ADP + H+ + 3-phosphoshikimate | cytosol | 2.7.1.71 | lmn:LM5578_1949 | -
rxn33166_c: 3-Phosphoshikimate 1-Carboxyvinyltransferase | 3-phosphoshikimate + Phosphoenolpyruvate => Phosphate + 5-O--1-Carboxyvinyl-3-phosphoshikimate | cytosol | 2.5.1.19 | emg:BBD33_02220 or lmom:IJ09_00215 | -
rxn32460_c: Chorismate Synthase | 5-O--1-Carboxyvinyl-3-phosphoshikimate => Phosphate + Chorismate | cytosol | 4.2.3.5 | lmo:lmo1928 | -
rxn33299_c: Chorismate Mutase | Chorismate => Prephenate | cytosol | 5.4.99.5 | lmo:lmo1926 or lmo:lmo1600 | -
rxn38043_c: ANS | L-Glutamine + Chorismate => Anthranilate + Pyruvate + L-Glutamate + H+ | cytosol | 4.1.3.27 | lmn:LM5578_1779 or lmn:LM5578_0110 or lmn:LM5578_1780 or sen:SACE_5354 | -
rxn38274_c: ANPRT | Anthranilate + PRPP => PPi + H+ + N-5-phosphoribosyl-anthranilate | cytosol | 2.4.2.18 | daa:AKL17_1428 or lmn:LM5578_1778 | -
rxn28082_c: Pra Isomerase | N-5-phosphoribosyl-anthranilate <=> 1-(2-carboxyphenylamino)-1-deoxyribulose 5-phosphate | cytosol | 5.3.1.24 | lmo:lmo1629 | -
rxn33706_c: 1-(2-Carboxyphenylamino)-1-deoxy-D-ribulose-5-phosphate | H+ + 1-(2-carboxyphenylamino)-1-deoxyribulose 5-phosphate => H2O + CO2 + Indoleglycerol phosphate | cytosol | 4.1.1.48 | lmn:LM5578_1777 | -
rxn33281_c: (1S,2R)-1-C-(Indol-3-Yl)Glycerol 3-Phosphate D-Glyceraldehyde-3-Phosphate-Lyase | Indoleglycerol phosphate <=> indol + Glyceraldehyde3-phosphate | cytosol | 4.1.2.8, 4.2.1.20 | lmo:lmo1627 or lmo:lmo1628 | -
rxn30979_c: L-Serine hydro-lyase (adding indoleglycerol-phosphate) | L-Serine + indol => L-Tryptophan + H2O | cytosol | 4.2.1.122, 4.2.1.20 | lmo:lmo1627 or lmo:lmo1628 | -
rxn32242_c: Chorismate Pyruvate-Lyase (Amino-Accepting; Anthranilate-Forming) | NH3 + Chorismate => H2O + Pyruvate + H+ + Anthranilate | cytosol | 4.1.3.27 | lmn:LM5578_1779 or lmn:LM5578_0110 or lmn:LM5578_1780 or sen:SACE_5354 | -

Genes: lmo:lmo0490, lmo:lmo1490, puv:PUV_21100, lmn:LM5578_2439, lmo:lmo1926, lmo:lmo1600, lmn:LM5578_1779, lmn:LM5578_0110, lmn:LM5578_1780, sen:SACE_5354, lmo:lmo0491, lmo:lmo1627, lmo:lmo1628, lmo:lmo1928, ror:RORB6_24320, haa:A5892_18630, lmr:LMR479A_1629, mmes:MMSR116_04655, spt:SPA1000, lmo:lmo1629, lmn:LM5578_2128, emg:BBD33_02220, lmom:IJ09_00215, mdv:C5Q96_00430, lmn:LM5578_2125, lmn:LM5578_1777, daa:AKL17_1428, lmn:LM5578_1778, lmn:LM5578_1949